One subsystem of GCF_022693435.1 (pascalaldo/bigg_models_data), a genome-scale metabolic model of an organism or community that the file does not name: 27 reactions and 6 genes.
The model file names no subsystems; reactions are grouped by the subsystem or pathway that their identifiers have in BiGG, VMH, KEGG or MetaCyc, so a group may be only a fragment of its pathway.

reaction | equation | compartment | EC | gene rule | PMID
Aminopeptidase | Gly asn L + H2O <=> L-Asparagine + Glycine | cytosol | - | CLOINNGCF_022693435_10100 | -
Aminopeptidase | Gly asp L + H2O <=> L-Aspartate + Glycine | cytosol | - | CLOINNGCF_022693435_10100 | -
Aminopeptidase | Ala L asp L + H2O <=> L-Alanine + L-Aspartate | cytosol | - | CLOINNGCF_022693435_10100 | -
L-alanine dehydrogenase | L-Alanine + H2O + NAD+ => H+ + NADH + Ammonium + Pyruvate | cytosol | 1.4.1.1 | CLOINNGCF_022693435_11270 | -
Aminopeptidase | Ala-Gln + H2O <=> L-Alanine + L-Glutamine | cytosol | - | CLOINNGCF_022693435_10100 | -
Aminopeptidase | H2O + H+ + Met L ala L C8H16N2O3S <=> L-Alanine + L-Methionine | cytosol | - | CLOINNGCF_022693435_10100 | -
Aminopeptidase | Ala-L-Thr-L + H2O <=> L-Alanine + L-Threonine | cytosol | - | CLOINNGCF_022693435_10100 | -
Aminopeptidase | L-alanylglycine + H2O <=> L-Alanine + Glycine | cytosol | - | CLOINNGCF_022693435_10100 | -
Aminopeptidase | Ala L glu L + H2O <=> L-Alanine + L-Glutamate | cytosol | - | CLOINNGCF_022693435_10100 | -
Aminopeptidase | Ala-Leu + H2O <=> L-Alanine + L-Leucine | cytosol | - | CLOINNGCF_022693435_10100 | -
Aminopeptidase | Ala-His + H2O <=> L-Alanine + L-Histidine | cytosol | - | CLOINNGCF_022693435_10100 | -
Gly-Leu aminopeptidase | Gly-Leu + H2O <=> Glycine + L-Leucine + H+ | cytosol | - | CLOINNGCF_022693435_10100 | -
Aminopeptidase | Gly-Gln + H2O <=> L-Glutamine + Glycine | cytosol | - | CLOINNGCF_022693435_10100 | -
Carbamoyl-phosphate synthase (glutamine-hydrolysing) | 2 ATP + L-Glutamine + H2O + Bicarbonate => 2 ADP + Carbamoyl phosphate + L-Glutamate + 2 H+ + Phosphate | cytosol | - | CLOINNGCF_022693435_20155 and CLOINNGCF_022693435_20190 | -
Aminopeptidase | Gly glu L + H2O <=> L-Glutamate + Glycine | cytosol | - | CLOINNGCF_022693435_10100 | -
Ornithine transacetylase | N2-Acetyl-L-ornithine + L-Glutamate <=> N-Acetyl-L-glutamate + Ornithine | cytosol | 2.3.1.35 | CLOINNGCF_022693435_10330 | -
Aminopeptidase | Gly-Met + H2O <=> Glycine + L-Methionine | cytosol | - | CLOINNGCF_022693435_10100 | -
Gly-Cys aminopeptidase | Gly-Cys + H2O <=> L-Cysteine + Glycine + H+ | cytosol | - | CLOINNGCF_022693435_10100 | -
Gly-Phe aminopeptidase | Gly-Phe + H2O <=> Glycine + L-Phenylalanine + H+ | cytosol | - | CLOINNGCF_022693435_10100 | -
Gly-Try aminopeptidase | Gly-Tyr + H2O <=> Glycine + L-Tyrosine + H+ | cytosol | - | CLOINNGCF_022693435_10100 | -
Phospho-threonine phosphatase | H2O + L-Threonine O-3-phosphate <=> Phosphate + L-Threonine | cytosol | - | CLOINNGCF_022693435_14670 | -
L-Aspartate 2-oxoglutarate aminotransferase | L-Arogenate + Oxaloacetate <=> L-Aspartate + Prephenate + H+ | cytosol | - | - | -
Aminopeptidase | Gly pro L C7H12N2O3 + H2O => Glycine + H+ + L-Proline | cytosol | - | CLOINNGCF_022693435_10100 | -
Aminopeptidase | H2O + Proline-histidine-glutamine tripeptide => L-Glutamate + L-Histidine + L-Proline | cytosol | - | CLOINNGCF_022693435_10100 | -
Aminopeptidase | H2O + Lysine-glutamine-glycine tripeptide => L-Glutamate + Glycine + L-Lysine | cytosol | - | CLOINNGCF_022693435_10100 | -
Aminopeptidase | Glycine-glycine-glutamine tripeptide + H2O => L-Glutamine + 2 Glycine | cytosol | - | CLOINNGCF_022693435_10100 | -
Aminopeptidase | H2O + Serine-glutamine-glycine tripeptide => L-Glutamate + Glycine + L-Serine | cytosol | - | CLOINNGCF_022693435_10100 | -

Genes: CLOINNGCF_022693435_11270, CLOINNGCF_022693435_10100, CLOINNGCF_022693435_20155, CLOINNGCF_022693435_20190, CLOINNGCF_022693435_10330, CLOINNGCF_022693435_14670

Subsystem: Amino Acid Metabolism